Valine, leucine and isoleucine biosynthesis in Acinetobacter baumannii strain 470.3351
Subsystem of iCN718 strain model 470.3351, a genome-scale metabolic model of Acinetobacter baumannii strain 470.3351. It holds 14 reactions and 15 genes.

reaction | equation | compartment | EC | gene rule | PMID
Leucine transaminase | 2-Oxoglutarate + L-Leucine <=> 4-Methyl-2-oxopentanoate + L-Glutamate | cytosol | 2.6.1.42, 2.6.1.6, 2.6.1.67 | ABAYE0577 | -
Isoleucine transaminase | 2-Oxoglutarate + L-Isoleucine <=> (S)-3-Methyl-2-oxopentanoate + L-Glutamate | cytosol | 2.6.1.42 | ABAYE0577 | -
Ketol-acid reductoisomerase (2,3-dihydroxy-3-methylbutanoate) | (S)-2-Acetolactate + H+ + NADPH => (R)-2,3-Dihydroxy-3-methylbutanoate + NADP+ | cytosol | 1.1.1.383, 1.1.1.86 | ABAYE3238 | -
Dihydroxy-acid dehydratase (2,3-dihydroxy-3-methylbutanoate) | (R)-2,3-Dihydroxy-3-methylbutanoate => 3-Methyl-2-oxobutanoate + H2O | cytosol | 4.2.1.9 | ABAYE0023 or ABAYE1724 or ABAYE1781 | -
2-isopropylmalate synthase | 3-Methyl-2-oxobutanoate + Acetyl-CoA + H2O <=> 3-Carboxy-3-hydroxy-4-methylpentanoate + CoA + H+ | cytosol | 2.3.3.13 | ABAYE3292 | -
IP3DH | 3-Carboxy-3-hydroxy-4-methylpentanoate <=> 3-Carboxy-2-hydroxy-4-methylpentanoate + H2O | cytosol | - | ABAYE3359 and ABAYE3360 | -
3-isopropylmalate dehydrogenase | 3-Carboxy-2-hydroxy-4-methylpentanoate + NAD+ => 3-Carboxy-4-methyl-2-oxopentanoate + H+ + NADH | cytosol | 1.1.1.85 | ABAYE3357 | -
2-Oxo-4-methyl-3-carboxypentanoate decarboxylation | 3-Carboxy-4-methyl-2-oxopentanoate + H+ => 4-Methyl-2-oxopentanoate + CO2 | cytosol | 1.1.1.85 | - | -
2-aceto-2-hydroxybutanoate synthase | 2-Oxobutanoate + H+ + Pyruvate => (S)-2-Aceto-2-hydroxybutanoate + CO2 | cytosol | 2.2.1.6 | ABAYE2836 or (ABAYE3239 and ABAYE3240) | -
Ketol-acid reductoisomerase (2-Acetolactate) | (S)-2-Aceto-2-hydroxybutanoate + H+ + NADPH => (R)-2,3-Dihydroxy-3-methylpentanoate + NADP+ | cytosol | 1.1.1.86 | ABAYE3238 | -
Dihydroxy-acid dehydratase (2,3-dihydroxy-3-methylpentanoate) | (R)-2,3-Dihydroxy-3-methylpentanoate => (S)-3-Methyl-2-oxopentanoate + H2O | cytosol | 4.2.1.9 | ABAYE0023 or ABAYE1724 or ABAYE1781 | -
Leucyl-tRNA synthetase | ATP C10H12N5O13P3 + L-Leucine + TRNA(Leu) => AMP C10H12N5O7P + L-Leucyl-tRNA(Leu) + Diphosphate | cytosol | 6.1.1.4 | ABAYE3244 | -
Valyl-tRNA synthetase | ATP C10H12N5O13P3 + TRNA(Val) + L-Valine => AMP C10H12N5O7P + Diphosphate + L-Valyl-tRNA(Val) | cytosol | 6.1.1.9 | ABAYE0740 | -
Isoleucyl-tRNA synthetase | ATP C10H12N5O13P3 + L-Isoleucine + TRNA(Ile) => AMP C10H12N5O7P + L-Isoleucyl-tRNA(Ile) + Diphosphate | cytosol | 6.1.1.5 | ABAYE3852 | -

Genes: ABAYE3292, ABAYE0577, ABAYE3238, ABAYE0023, ABAYE1724, ABAYE1781, ABAYE2836, ABAYE3239, ABAYE3240, ABAYE3357, ABAYE3244, ABAYE0740, ABAYE3852, ABAYE3359, ABAYE3360